Coenzyme B12 biosynthesis in Shewanella pealeana ATCC 700345
Subsystem of Shewanella_pealeana_ATCC_700345_SEED_model (yw595/SEED), a genome-scale metabolic model of Shewanella pealeana ATCC 700345. It holds 8 reactions and 7 genes.

- ATP + 1-Aminopropan-2-ol + Adenosylcobyric acid <-> ADP + Phosphate + H+ + Adenosyl cobinamide in the cytosol. adenosylcobyric acid:(R)-1-aminopropan-2-ol ligase (ADP-forming) (EC 6.3.1.10), encoded by peg.1037.
- ATP + Adenosyl cobinamide <-> ADP + H+ + Adenosyl cobinamide phosphate in the cytosol. Adenosyl cobinamide kinase (EC 2.7.1.156), encoded by peg.3520.
- ATP + (R)-1-Aminopropan-2-yl phosphate + Adenosylcobyric acid <-> ADP + Phosphate + 2 H+ + Adenosyl cobinamide phosphate in the cytosol. adenosylcobyric acid:(R)-1-aminopropan-2-yl phosphate ligase (EC 6.3.1.10), encoded by peg.1037.
- GTP + Adenosyl cobinamide <-> GDP + H+ + Adenosyl cobinamide phosphate in the cytosol. rxn04413 (EC 2.7.1.156), encoded by peg.3520.
- ATP + Cobinamide <-> Triphosphate + Adenosyl cobinamide in the cytosol. ATP:cobinamide Cobeta-adenosyltransferase (EC 2.5.1.17), encoded by peg.3518.
- ATP + Cbl <-> Calomide + Triphosphate in the cytosol. cob(I)alamin adenosyltransferase (EC 2.5.1.17), encoded by peg.3518.
- FMNH2 + 2 Cob(II)yrinate diamide <-> FMN + 2 H+ + 2 Cob(I)yrinate diamide in the cytosol. cob(II)yrinic acid-a,c-diamide:FMN oxidoreductase (EC 1.16.8.1), encoded by peg.710.
- NAD + Precorrin 2 <-> NADH + H+ + Sirohydrochlorin in the cytosol. S-Adenosyl-L-methionine:uroporphyrin-III C-methyltransferase (EC 1.3.1.76), encoded by (peg.1532) or (peg.1879) or (peg.688).

Genes: peg.3520, peg.1037, peg.3518, peg.710, peg.1532, peg.1879, peg.688